1,5-anhydrofructose degradation in Roseicyclus elongatus
Subsystem of Roseibacterium-elongatum (paromita98/RECONSTRUCTION-OF-GENOME-SCALE-METABOLIC-MODEL), a genome-scale metabolic model of Roseicyclus elongatus. It holds 6 reactions and 2 genes.

- D-glucose-6-phosphate <=> D-fructose-6-phosphate in the cytosol. D-glucose-6-phosphate aldose-ketose-isomerase (EC 5.3.1.9), encoded by NZ_CP004372_1_2918355_2916823. KEGG R00771; MetaNetX MNXR106678.
- D-mannose-6-phosphate <=> D-fructose-6-phosphate in the cytosol. D-mannose-6-phosphate aldose-ketose-isomerase (EC 5.3.1.8), encoded by NZ_CP004372_1_1352396_1353532. KEGG R00772; MetaNetX MNXR106679.
- beta-D-Glucose 6-phosphate <=> D-fructose-6-phosphate in the cytosol. beta-D-Glucose 6-phosphate ketol-isomerase (EC 5.3.1.9), encoded by NZ_CP004372_1_2918355_2916823.
- D-glucose-6-phosphate <=> beta-D-Glucose 6-phosphate in the cytosol. alpha-D-Glucose 6-phosphate ketol-isomerase (EC 5.3.1.9), encoded by NZ_CP004372_1_2918355_2916823.
- D-mannose-6-phosphate <=> 6-O-phosphonato-beta-D-fructofuranose in the cytosol. D-mannose-6-phosphate aldose-ketose-isomerase (EC 5.3.1.8), encoded by NZ_CP004372_1_1352396_1353532.
- 6-O-phosphonato-alpha-D-glucopyranose <=> 6-O-phosphonato-beta-D-fructofuranose in the cytosol. alpha-D-Glucose 6-phosphate ketol-isomerase (EC 5.3.1.9), encoded by NZ_CP004372_1_2918355_2916823.

Genes: NZ_CP004372_1_2918355_2916823, NZ_CP004372_1_1352396_1353532